CHOLESTEROL METABOLISM in an organism or community that the file does not name
Subsystem of reduced_model_ZeLa_P2_Bio145 (LewisLabUCSD/iCHO3K), a genome-scale metabolic model of an organism or community that the file does not name. It holds 186 reactions and 34 genes.

- isopentenyl diphosphate + dimethylallyl diphosphate => diphosphate + geranyl diphosphate in the cytosol. Dimethylallyltranstransferase (EC 2.5.1.1), encoded by Fdps or Ggps1.
- isopentenyl diphosphate [cytosol] + geranyl diphosphate [cytosol] <=> diphosphate [mitochondrion] + farnesyl diphosphate [cytosol]. GAUGE-R02003, encoded by Fdps or Ggps1.
- dimethylallyl diphosphate + farnesyl diphosphate <=> diphosphate + trans,trans,cis-geranyl-geranyl-pp in the cytosol. RE3372, no gene assigned.
- isopentenyl diphosphate + farnesyl diphosphate => diphosphate + trans,trans,cis-geranyl-geranyl-pp in the cytosol. farnesyltranstransferase (EC 2.5.1.29), encoded by Ggps1.
- isopentenyl diphosphate + geranyl diphosphate => diphosphate + farnesyl diphosphate in the cytosol. Geranyltranstransferase (EC 2.5.1.10), encoded by Ggps1.
- 2 H+ + 2 NADPH + hydroxymethylglutaryl coa c27h39n7o20p3s => CoA + 2 NADP+ + (r)-mevalonate; 3,5-dihydroxy-3-methylvaleric acid in the peroxisome. Hydroxymethylglutaryl CoA reductase (ir) (EC 1.1.1.34), encoded by Hmgcr.
- atp c10h12n5o13p3 + (r)-mevalonate; 3,5-dihydroxy-3-methylvaleric acid => H+ + adp c10h12n5o10p2 + r 5 phosphomevalonate c6h10o7p in the peroxisome. mevalonate kinase (atp) (EC 2.7.1.36), encoded by Mvk.
- atp c10h12n5o13p3 + r 5 phosphomevalonate c6h10o7p => r 5 diphosphomevalonate c6h10o10p2 + adp c10h12n5o10p2 in the peroxisome. phosphomevalonate kinase (EC 2.7.4.2), encoded by Pmvk.
- r 5 diphosphomevalonate c6h10o10p2 + atp c10h12n5o13p3 => co2 + isopentenyl diphosphate + adp c10h12n5o10p2 + phosphate in the peroxisome. diphosphomevalonate decarboxylase (EC 4.1.1.33), encoded by Mvd.
- dimethylallyl diphosphate + isopentenyl diphosphate => geranyl diphosphate + diphosphate in the peroxisome. dimethylallyltranstransferase (EC 2.5.1.1), encoded by Fdps.
- isopentenyl diphosphate + geranyl diphosphate => diphosphate + farnesyl diphosphate in the peroxisome. geranyltranstransferase (EC 2.5.1.10), encoded by Fdps.
- isopentenyl diphosphate <=> dimethylallyl diphosphate in the peroxisome. isopentenyl-diphosphate D-isomerase (EC 5.3.3.2), encoded by Idi1 or Idi2.
- h2o + acetyl-coa + acetoacetyl-coa => H+ + CoA + hydroxymethylglutaryl coa c27h39n7o20p3s in the cytosol. Hydroxymethylglutaryl CoA synthase (ir), encoded by Hmgcs1.
- hydroxymethylglutaryl coa c27h39n7o20p3s => acetyl-coa + acetoacetate in the peroxisome. hydroxymethylglutaryl-CoA lyase (EC 4.1.3.4), encoded by Hmgcl.
- 2 acetyl-coa => CoA + acetoacetyl-coa in the peroxisome. acetyl-CoA C-acetyltransferase, mitochondrial (EC 2.3.1.9), encoded by Acat1.
- H+ + CoA + hydroxymethylglutaryl coa c27h39n7o20p3s <=> h2o + acetyl-coa + acetoacetyl-coa in the peroxisome. (S)-3-Hydroxy-3-methylglutaryl-CoA acetoacetyl-CoA-lyase (CoA-acetylating) Synthesis and degradation of ketone bodies / Valine, leucine and isoleucine degradation / Butanoate metabolism EC:2.3.3.10, encoded by Hmgcs1.
- squalene 2,3-epoxide => lanosterol in the cytosol. (S)-2, 3-Epoxysqualene Mutase (Cyclizing, Lanosterol-Forming), encoded by Lss.
- H+ + o2 + NADPH + lanosterol => h2o + NADP+ + 4,4-dimethyl-14alpha-hydroxymethyl-5alpha-cholesta-8,24-dien-3beta-ol in the cytosol. Sterol 14Alpha-Demethylase, encoded by LOC100762189.
- H+ + o2 + NADPH + 4,4-dimethyl-14alpha-hydroxymethyl-5alpha-cholesta-8,24-dien-3beta-ol => 2 h2o + NADP+ + 4,4-dimethyl-14alpha-formyl-5alpha-cholesta-8,24-dien-3beta-ol in the cytosol. Sterol 14Alpha-Demethylase, encoded by LOC100762189.
- o2 + NADPH + 4,4-dimethyl-14alpha-formyl-5alpha-cholesta-8,24-dien-3beta-ol => h2o + formate + NADP+ + 4,4-dimethyl-5alpha-cholesta-8,14,24-trien-3beta-ol in the cytosol. Sterol 14Alpha-Demethylase, encoded by LOC100762189.
- H+ + NADPH + 4,4-dimethyl-5alpha-cholesta-8,14,24-trien-3beta-ol => NADP+ + 14-demethyllanosterol in the cytosol. 4, 4-Dimethyl-5A-Cholesta-8, 24-Dien-3B-Ol:NADP+ D14-Oxidoreductase, encoded by Lbr or Tm7sf2.
- H+ + o2 + NADPH + 14-demethyllanosterol => h2o + NADP+ + 4'-hydroxymethyl-4'-methyl-5'-cholesta-8,24-dien-3'-ol in the cytosol. Methylsterol Monooxygenase, encoded by Msmo1 or Faxdc2.
- H+ + o2 + NADPH + 4'-hydroxymethyl-4'-methyl-5'-cholesta-8,24-dien-3'-ol => 2 h2o + NADP+ + 4'-formyl-4'-methyl-5'-cholesta-8,24-dien-3'-ol in the cytosol. Methylsterol Monooxygenase, encoded by Msmo1 or Faxdc2.
- H+ + o2 + NADPH + 4'-formyl-4'-methyl-5'-cholesta-8,24-dien-3'-ol => h2o + NADP+ + 4alpha-methylzymosterol-4-carboxylate in the cytosol. Methylsterol Monooxygenase, encoded by Msmo1 or Faxdc2.
- NADP+ + 4alpha-methylzymosterol-4-carboxylate => H+ + co2 + NADPH + 3-keto-4-methylzymosterol in the cytosol. 3Beta-Hydroxysteroid-4Alpha-Carboxylate 3-Dehydrogenase (Decarboxylating), encoded by Nsdhl.
- H+ + NADPH + 3-keto-4-methylzymosterol <=> NADP+ + 4alpha-methylzymosterol in the cytosol. 3Beta-Hydroxysteroid 3-Dehydrogenase, encoded by Hsd17b7.
- H+ + o2 + NADPH + 4alpha-methylzymosterol => h2o + NADP+ + 4'-hydroxymethyl-5'-cholesta-8,24-dien-3'-ol in the cytosol. Methylsterol Monooxygenase, encoded by Msmo1 or Faxdc2.
- H+ + o2 + NADPH + 4'-hydroxymethyl-5'-cholesta-8,24-dien-3'-ol => 2 h2o + NADP+ + 4'-formyl-5'-cholesta-8,24-dien-3'-ol in the cytosol. Methylsterol Monooxygenase, encoded by Msmo1 or Faxdc2.
- H+ + o2 + NADPH + 4'-formyl-5'-cholesta-8,24-dien-3'-ol => h2o + NADP+ + 4'-carboxy-5'-cholesta-8,24-dien-3'-ol in the cytosol. Methylsterol Monooxygenase, encoded by Msmo1 or Faxdc2.
- NADP+ + 4'-carboxy-5'-cholesta-8,24-dien-3'-ol => H+ + co2 + NADPH + 5alpha-Cholesta-8,24-dien-3-one in the cytosol. 3Beta-Hydroxysteroid-4Alpha-Carboxylate 3-Dehydrogenase (Decarboxylating), encoded by Nsdhl.
- H+ + NADPH + 5alpha-Cholesta-8,24-dien-3-one => NADP+ + zymosterol c27h44o in the cytosol. 3Beta-Hydroxysteroid 3-Dehydrogenase, encoded by Hsd17b7.
- zymosterol c27h44o => 5alpha-cholesta-7,24-dien-3beta-ol in the cytosol. Cholestenol Delta-Isomerase, encoded by Ebp.
- H+ + o2 + NADPH + 5alpha-cholesta-7,24-dien-3beta-ol => 2 h2o + NADP+ + 7-dehydrodesmosterol in the cytosol. HMR 1516, encoded by Sc5d.
- H+ + NADPH + 7-dehydrodesmosterol <=> NADP+ + cholesta-5,7-dien-3beta-ol in the cytosol. GapFill-R07507, encoded by Dhcr24.
- H+ + o2 + NADPH + 5alpha-cholest-7-en-3beta-ol <=> 2 h2o + NADP+ + cholesta-5,7-dien-3beta-ol in the cytosol. GapFill-R07215, encoded by Sc5d.
- H+ + NADPH + cholesta-5,7-dien-3beta-ol => NADP+ + chsterol c in the cytosol. Cholesterol:NADP+ Delta7-Oxidoreductase, encoded by Dhcr7.
- chsterol c + rtotalcoa c => CoA + cholesterol ester in the cytosol. esterification of cholesterol to cholesterol ester within enterocytes, encoded by Soat1 or Soat2.
- chsterol c + R group 1 Coenzyme A => CoA + cholesterol ester in the cytosol. sterol O-acyltransferase (acyl-Coenzyme A: cholesterol acyltransferase) 1, encoded by Soat1 or Soat2.
- chsterol c + r group 2 coenzyme a => CoA + cholesterol ester in the cytosol. sterol O-acyltransferase (acyl-Coenzyme A: cholesterol acyltransferase) 1, encoded by Soat1 or Soat2.
- H+ + NADPH + 7-dehydrodesmosterol <=> NADP+ + desmosterol; 3beta-cholesta-5,24-dien-3-ol in the cytosol. RE2410 (EC 1.3.1.21), no gene assigned.
- H+ + NADPH + desmosterol; 3beta-cholesta-5,24-dien-3-ol => NADP+ + chsterol c in the cytosol. Cholesterol:NADP+ Delta24-Oxidoreductase, encoded by Dhcr24.
- NAD+ + 4alpha-methylzymosterol-4-carboxylate => H+ + NADH + co2 + 3-keto-4-methylzymosterol in the cytosol. 3Beta-Hydroxysteroid-4Alpha-Carboxylate 3-Dehydrogenase (Decarboxylating), encoded by Nsdhl.
- 2 H+ + 3 o2 + 3 NADPH + lanosterol => 4 h2o + formate + 3 NADP+ + 4,4-dimethyl-5alpha-cholesta-8,14,24-trien-3beta-ol in the cytosol. Cytochrome P450 Lanosterol 14-Alpha-Demethylase (NADP), encoded by LOC100762189.
- H+ + NADPH + lanosterol <=> NADP+ + 24,25-dihydrolanosterol in the cytosol. RE2407C, no gene assigned.
- H+ + o2 + NADPH + 24,25-dihydrolanosterol => h2o + NADP+ + 4,4-dimethyl-14alpha-hydroxymethyl-5alpha-cholest-8-en-3beta-ol in the cytosol. Sterol 14Alpha-Demethylase, encoded by LOC100762189.
- H+ + o2 + NADPH + 4,4-dimethyl-14alpha-hydroxymethyl-5alpha-cholest-8-en-3beta-ol => 2 h2o + NADP+ + 4,4-dimethyl-14alpha-formyl-5alpha-cholest-8-en-3beta-ol in the cytosol. Sterol 14Alpha-Demethylase, encoded by LOC100762189.
- o2 + NADPH + 4,4-dimethyl-14alpha-formyl-5alpha-cholest-8-en-3beta-ol => h2o + formate + NADP+ + 4,4-dimethyl-5alpha-cholesta-8,14-dien-3beta-ol in the cytosol. Sterol 14Alpha-Demethylase, encoded by LOC100762189.
- H+ + NADPH + 4,4-dimethyl-5alpha-cholesta-8,14-dien-3beta-ol => NADP+ + 4,4-dimethylcholesta-8(9)-en-3beta-ol in the cytosol. Delta14-Sterol Reductase, encoded by Lbr or Tm7sf2.
- H+ + o2 + NADPH + 4,4-dimethylcholesta-8(9)-en-3beta-ol => h2o + NADP+ + 4'-hydroxymethyl-4'-methyl-5'-cholesta-8-en-3'-ol in the cytosol. Methylsterol Monooxygenase, encoded by Msmo1 or Faxdc2.
- H+ + o2 + NADPH + 4'-hydroxymethyl-4'-methyl-5'-cholesta-8-en-3'-ol => 2 h2o + NADP+ + 4'-formyl-4'-methyl-5'-cholesta-8-en-3'-ol in the cytosol. Methylsterol Monooxygenase, encoded by Msmo1 or Faxdc2.
- H+ + o2 + NADPH + 4'-formyl-4'-methyl-5'-cholesta-8-en-3'-ol => h2o + NADP+ + 4'-carboxy-4'-methyl-5'-cholesta-8-en-3'-ol in the cytosol. Methylsterol Monooxygenase, encoded by Msmo1 or Faxdc2.
- NADP+ + 4'-carboxy-4'-methyl-5'-cholesta-8-en-3'-ol => H+ + co2 + NADPH + 4'-methyl-5'-cholesta-8-en-3-one in the cytosol. 3Beta-Hydroxysteroid-4Alpha-Carboxylate 3-Dehydrogenase (Decarboxylating), encoded by Nsdhl.
- H+ + NADPH + 4'-methyl-5'-cholesta-8-en-3-one => NADP+ + 4'-methyl-cholesta-8-enol in the cytosol. 3Beta-Hydroxysteroid 3-Dehydrogenase, encoded by Hsd17b7.
- H+ + o2 + NADPH + 4'-methyl-cholesta-8-enol => h2o + NADP+ + 4alpha-hydroxymethyl-5alpha-cholesta-8-en-3beta-ol in the cytosol. Methylsterol Monooxygenase, encoded by Msmo1 or Faxdc2.
- H+ + o2 + NADPH + 4alpha-hydroxymethyl-5alpha-cholesta-8-en-3beta-ol => 2 h2o + NADP+ + 4alpha-formyl-5alpha-cholesta-8-en-3beta-ol in the cytosol. Methylsterol Monooxygenase, encoded by Msmo1 or Faxdc2.
- H+ + o2 + NADPH + 4alpha-formyl-5alpha-cholesta-8-en-3beta-ol => h2o + NADP+ + 4'-carboxy-5'-cholesta-8-en-3'-ol in the cytosol. Methylsterol Monooxygenase, encoded by Msmo1 or Faxdc2.
- NADP+ + 4'-carboxy-5'-cholesta-8-en-3'-ol => H+ + co2 + NADPH + 5alpha-cholest-8-en-3-one in the cytosol. 3Beta-Hydroxysteroid-4Alpha-Carboxylate 3-Dehydrogenase (Decarboxylating), encoded by Nsdhl.
- H+ + NADPH + 5alpha-cholest-8-en-3-one => NADP+ + 5alpha-cholest-8-en-3beta-ol in the cytosol. 3Beta-Hydroxysteroid 3-Dehydrogenase, encoded by Hsd17b7.
- 5alpha-cholest-8-en-3beta-ol <=> 5alpha-cholest-7-en-3beta-ol in the cytosol. RE3136, encoded by Ebp.
- H+ + NADH + o2 + 5alpha-cholest-7-en-3beta-ol => 2 h2o + NAD+ + cholesta-5,7-dien-3beta-ol in the cytosol. HMR 1557, encoded by Sc5d.
- chsterol c + phosphatidylcholine => lysophosphatidylcholine + cholesterol ester in the extracellular space. Lecithin-cholesterol acyltransferase, encoded by Lcat.
- H+ + o2 + NADPH + chsterol c => h2o + NADP+ + 20-hydroxycholesterol in the mitochondrion. cholesterol monooxygenase (EC 1.14.15.6), no gene assigned.
- H+ + NADPH + 2 farnesyl diphosphate => NADP+ + 2 diphosphate + squalene c30h50 in the endoplasmic reticulum. Squalene synthase (EC 2.5.1.21), encoded by Fdft1.
- H+ + NADPH + presqualene diphosphate <=> NADP+ + diphosphate + squalene c30h50 in the endoplasmic reticulum. Presqualene Diphosphate:Farnesyl-Diphosphate Farnesyltransferase, encoded by Fdft1.
- o2 + H+ + NADPH + squalene c30h50 => h2o + NADP+ + s squalene 2 3 epoxide c30h50o in the endoplasmic reticulum. Squalene epoxidase, endoplasmic reticular (NADP) (EC 1.14.13.132, 1.14.14.17, 1.14.99.7), encoded by Sqle.
- s squalene 2 3 epoxide c30h50o => lanosterol c30h50o in the endoplasmic reticulum. lanosterol synthase (EC 5.4.99.7), encoded by Lss.
- 3 o2 + 2 H+ + 3 NADPH + lanosterol c30h50o => 4 h2o + 3 NADP+ + 4 4 dimethylcholesta 8 14 24 trienol c29h46o + formate in the endoplasmic reticulum. cytochrome P450 lanosterol 14-alpha-demethylase, encoded by LOC100762189.
- H+ + NADPH + 4 4 dimethylcholesta 8 14 24 trienol c29h46o <=> NADP+ + 4 4 dimethylzymosterol c29h48o in the endoplasmic reticulum. C-14 sterol reductase, encoded by Tm7sf2.
- 3 o2 + 3 H+ + 3 NADPH + 4 4 dimethylzymosterol c29h48o => 4 h2o + 3 NADP+ + 4 methylzymosterol intermediate 1 c29h46o3 in the endoplasmic reticulum. C-4 sterol methyl oxidase (4,4-dimethylzymosterol), encoded by Msmo1 or Faxdc2.
- NADP+ + 4 methylzymosterol intermediate 1 c29h46o3 <=> co2 + H+ + NADPH + 4 methylzymosterol intermediate 2 c28h44o in the endoplasmic reticulum. C-3 sterol dehydrogenase (4-methylzymosterol), encoded by Nsdhl or LOC100768776.
- o2 + NADP+ + 4 methylzymosterol intermediate 2 c28h44o => co2 + H+ + NADPH + 5alpha-Cholesta-8,24-dien-3-one in the endoplasmic reticulum. C-4 methyl sterol oxidase, encoded by Nsdhl.
- H+ + NADPH + 5alpha-Cholesta-8,24-dien-3-one => NADP+ + zymosterol c27h44o in the endoplasmic reticulum. C-3 sterol keto reductase (zymosterol), encoded by Hsd17b7.
- zymosterol c27h44o + FADH2 => FAD + 5alpha-cholest-8-en-3beta-ol in the endoplasmic reticulum. 24-dehydrocholesterol reductase [Precursor], encoded by Dhcr24.
- 5alpha-cholest-8-en-3beta-ol <=> 5alpha-cholest-7-en-3beta-ol in the endoplasmic reticulum. 3-beta-hydroxysteroid-delta(8),delta(7)-isomerase (EC 5.3.3.5), encoded by Ebp.
- o2 + H+ + NADPH + 5alpha-cholest-7-en-3beta-ol => 2 h2o + NADP+ + cholesta-5,7-dien-3beta-ol in the endoplasmic reticulum. Lathosterol oxidase (EC 1.14.21.6), encoded by Sc5d or Cyp7a1.
- H+ + NADPH + cholesta-5,7-dien-3beta-ol => NADP+ + chsterol c in the endoplasmic reticulum. 7-dehydrocholesterol reductase (EC 1.3.1.21), encoded by Dhcr7.
- chsterol c + lauroyl coenzyme a => CoA + cholest-5-en-3beta-yl dodecanoate in the endoplasmic reticulum. Acyl Coenzyme A:Cholesterol O-Acyltransferase, encoded by Soat1 or Soat2.
- h2o + cholest-5-en-3beta-yl dodecanoate => H+ + chsterol c + dodecanoic acid in the endoplasmic reticulum. Steryl-Ester Acylhydrolase, encoded by Lipa or Cel.
- chsterol c + tridecanoyl coenzyme a => CoA + cholesterol-ester-tridec in the endoplasmic reticulum. Acyl Coenzyme A:Cholesterol O-Acyltransferase, encoded by Soat1 or Soat2.
- h2o + cholesterol-ester-tridec => H+ + chsterol c + tridecanoic acid in the endoplasmic reticulum. Steryl-Ester Acylhydrolase, encoded by Lipa or Cel.
- chsterol c + myristoyl coenzyme a => CoA + cholest-5-en-3beta-yl tetradecanoate in the endoplasmic reticulum. Acyl Coenzyme A:Cholesterol O-Acyltransferase, encoded by Soat1 or Soat2.
- h2o + cholest-5-en-3beta-yl tetradecanoate => H+ + chsterol c + tetradecanoic acid in the endoplasmic reticulum. Steryl-Ester Acylhydrolase, encoded by Lipa or Cel.
- chsterol c + 9e-tetradecenoyl coenzyme a => CoA + cholest-5-en-3b-yl (9z-tetradecenoate) in the endoplasmic reticulum. Acyl Coenzyme A:Cholesterol O-Acyltransferase, encoded by Soat1 or Soat2.
- h2o + cholest-5-en-3b-yl (9z-tetradecenoate) => H+ + chsterol c + 9e-tetradecenoic acid (n-c14:1) in the endoplasmic reticulum. Steryl-Ester Acylhydrolase, encoded by Lipa or Cel.
- chsterol c + cis-7-tetradecenoyl-CoA => CoA + cholesterol-ester-7-tetrade in the endoplasmic reticulum. Acyl Coenzyme A:Cholesterol O-Acyltransferase, encoded by Soat1 or Soat2.
- h2o + cholesterol-ester-7-tetrade => H+ + chsterol c + 7z-tetradecenoic acid in the endoplasmic reticulum. Steryl-Ester Acylhydrolase, encoded by Lipa or Cel.
- chsterol c + (5Z)-tetradecenoyl-CoA(4-) => CoA + cholesterol-ester-5-tetra in the endoplasmic reticulum. Acyl Coenzyme A:Cholesterol O-Acyltransferase, encoded by Soat1 or Soat2.
- h2o + cholesterol-ester-5-tetra => H+ + chsterol c + 5z-tetradecenoic acid in the endoplasmic reticulum. Steryl-Ester Acylhydrolase, encoded by Lipa or Cel.
- chsterol c + pentadecanoyl coenzyme a => CoA + cholest-5-en-3b-yl (pentadecanoate) in the endoplasmic reticulum. Acyl Coenzyme A:Cholesterol O-Acyltransferase, encoded by Soat1 or Soat2.
- h2o + cholest-5-en-3b-yl (pentadecanoate) => H+ + chsterol c + pentadecanoic acid in the endoplasmic reticulum. Steryl-Ester Acylhydrolase, encoded by Lipa or Cel.
- chsterol c + 7z-hexadecenoyl coenzyme a => CoA + cholesterol-ester-7-hexa in the endoplasmic reticulum. Acyl Coenzyme A:Cholesterol O-Acyltransferase, encoded by Soat1 or Soat2.
- h2o + cholesterol-ester-7-hexa => H+ + chsterol c + 7z-hexadecenoic acid in the endoplasmic reticulum. Steryl-Ester Acylhydrolase, encoded by Lipa or Cel.
- chsterol c + heptadecanoyl coenzyme a => CoA + cholest-5-en-3b-yl (heptadecanoate) in the endoplasmic reticulum. Acyl Coenzyme A:Cholesterol O-Acyltransferase, encoded by Soat1 or Soat2.
- h2o + cholest-5-en-3b-yl (heptadecanoate) => H+ + chsterol c + margaric acid in the endoplasmic reticulum. Steryl-Ester Acylhydrolase, encoded by Lipa or Cel.
- chsterol c + 10z-heptadecenoyl coenzyme a => CoA + cholest-5-en-3b-yl (9z-heptadecenoate) in the endoplasmic reticulum. Acyl Coenzyme A:Cholesterol O-Acyltransferase, encoded by Soat1 or Soat2.
- h2o + cholest-5-en-3b-yl (9z-heptadecenoate) => H+ + chsterol c + 10z-heptadecenoic acid in the endoplasmic reticulum. Steryl-Ester Acylhydrolase, encoded by Lipa or Cel.
- chsterol c + 9z-heptadecenoyl coenzyme a => CoA + cholesterol-ester-9-heptade in the endoplasmic reticulum. Acyl Coenzyme A:Cholesterol O-Acyltransferase, encoded by Soat1 or Soat2.
- h2o + cholesterol-ester-9-heptade => H+ + chsterol c + 9z-heptadecenoic acid in the endoplasmic reticulum. Steryl-Ester Acylhydrolase, encoded by Lipa or Cel.
- chsterol c + 13z-octadecenoyl coenzyme a => CoA + cholesterol-ester-13-octade in the endoplasmic reticulum. Acyl Coenzyme A:Cholesterol O-Acyltransferase, encoded by Soat1 or Soat2.
- h2o + cholesterol-ester-13-octade => H+ + chsterol c + 13z-octadecenoic acid in the endoplasmic reticulum. Steryl-Ester Acylhydrolase, encoded by Lipa or Cel.
- chsterol c + cis-vaccenoyl CoA => CoA + cholesterol-ester-cis-vac in the endoplasmic reticulum. Acyl Coenzyme A:Cholesterol O-Acyltransferase, encoded by Soat1 or Soat2.
- h2o + cholesterol-ester-cis-vac => H+ + chsterol c + vaccenic acid in the endoplasmic reticulum. Steryl-Ester Acylhydrolase, encoded by Lipa or Cel.
- chsterol c + 9e-octadecenoic acid => CoA + cholesterol-ester-9-octa in the endoplasmic reticulum. Acyl Coenzyme A:Cholesterol O-Acyltransferase, encoded by Soat1 or Soat2.
- h2o + cholesterol-ester-9-octa => H+ + chsterol c + elaidic acid in the endoplasmic reticulum. Steryl-Ester Acylhydrolase, encoded by Lipa or Cel.
- chsterol c + 6Z,9Z-octadecadienoyl-CoA => CoA + cholesterol-ester-6,9-octa in the endoplasmic reticulum. Acyl Coenzyme A:Cholesterol O-Acyltransferase, encoded by Soat1 or Soat2.
- h2o + cholesterol-ester-6,9-octa => H+ + chsterol c + linoelaidic acid (all trans c18:2) in the endoplasmic reticulum. Steryl-Ester Acylhydrolase, encoded by Lipa or Cel.
- chsterol c + nonadecanoyl coenzyme a => CoA + cholest-5-en-3beta-yl nonadecanoate in the endoplasmic reticulum. Acyl Coenzyme A:Cholesterol O-Acyltransferase, encoded by Soat1 or Soat2.
- h2o + cholest-5-en-3beta-yl nonadecanoate => H+ + chsterol c + nonadecanoic acid in the endoplasmic reticulum. Steryl-Ester Acylhydrolase, encoded by Lipa or Cel.
- chsterol c + arachidyl coenzyme a => CoA + cholest-5-en-3beta-yl eicosanoate in the endoplasmic reticulum. Acyl Coenzyme A:Cholesterol O-Acyltransferase, encoded by Soat1 or Soat2.
- h2o + cholest-5-en-3beta-yl eicosanoate => H+ + chsterol c + arachidic acid in the endoplasmic reticulum. Steryl-Ester Acylhydrolase, encoded by Lipa or Cel.
- chsterol c + 13z-eicosenoyl coenzyme a => CoA + cholesterol-ester-13-eicose in the endoplasmic reticulum. Acyl Coenzyme A:Cholesterol O-Acyltransferase, encoded by Soat1 or Soat2.
- h2o + cholesterol-ester-13-eicose => H+ + chsterol c + 13z-eicosenoic acid in the endoplasmic reticulum. Steryl-Ester Acylhydrolase, encoded by Lipa or Cel.
- chsterol c + 11-cis-eicosenoyl-coa => CoA + cholest-5-en-3beta-yl (11z-eicosenoate) in the endoplasmic reticulum. Acyl Coenzyme A:Cholesterol O-Acyltransferase, encoded by Soat1 or Soat2.
- h2o + cholest-5-en-3beta-yl (11z-eicosenoate) => H+ + chsterol c + 11-cis-eicosenoate in the endoplasmic reticulum. Steryl-Ester Acylhydrolase, encoded by Lipa or Cel.
- chsterol c + 9z-eicosenoyl coenzyme a => CoA + cholesterol-ester-9-eicose in the endoplasmic reticulum. Acyl Coenzyme A:Cholesterol O-Acyltransferase, encoded by Soat1 or Soat2.
- h2o + cholesterol-ester-9-eicose => H+ + chsterol c + 9z-eicosenoic acid in the endoplasmic reticulum. Steryl-Ester Acylhydrolase, encoded by Lipa or Cel.
- chsterol c + 8z,11z-eicosadienoyl coenzyme a => CoA + cholesterol-ester-8,11-eico in the endoplasmic reticulum. Acyl Coenzyme A:Cholesterol O-Acyltransferase, encoded by Soat1 or Soat2.
- h2o + cholesterol-ester-8,11-eico => H+ + chsterol c + 8z,11z-eicosadienoic acid in the endoplasmic reticulum. Steryl-Ester Acylhydrolase, encoded by Lipa or Cel.
- chsterol c + 5z,8z,11z-eicosatrienoyl coenzyme a => CoA + cholesterol-ester-5,8,11-eico in the endoplasmic reticulum. Acyl Coenzyme A:Cholesterol O-Acyltransferase, encoded by Soat1 or Soat2.
- h2o + cholesterol-ester-5,8,11-eico => chsterol c + 5z,8z,11z-eicosatrienoic acid in the endoplasmic reticulum. Steryl-Ester Acylhydrolase, encoded by Lipa or Cel.
- chsterol c + heneicosanoyl coenzyme a => CoA + cholesterol-ester-heneico in the endoplasmic reticulum. Acyl Coenzyme A:Cholesterol O-Acyltransferase, encoded by Soat1 or Soat2.
- h2o + cholesterol-ester-heneico => H+ + chsterol c + heneicosanoic acid in the endoplasmic reticulum. Steryl-Ester Acylhydrolase, encoded by Lipa or Cel.
- chsterol c + docosanoyl coenzyme a => CoA + cholest-5-en-3beta-yl docosanoate in the endoplasmic reticulum. Acyl Coenzyme A:Cholesterol O-Acyltransferase, encoded by Soat1 or Soat2.
- h2o + cholest-5-en-3beta-yl docosanoate => H+ + chsterol c + docosanoic acid in the endoplasmic reticulum. Steryl-Ester Acylhydrolase, encoded by Lipa or Cel.
- chsterol c + Docosenoyl-CoA => CoA + cholest-5-en-3b-yl (13z-docosenoate) in the endoplasmic reticulum. Acyl Coenzyme A:Cholesterol O-Acyltransferase, encoded by Soat1 or Soat2.
- h2o + cholest-5-en-3b-yl (13z-docosenoate) => H+ + chsterol c + 13-docosenoate in the endoplasmic reticulum. Steryl-Ester Acylhydrolase, encoded by Lipa or Cel.
- chsterol c + 11z-docosenoyl coenzyme a => CoA + cholesterol-ester-11-docose in the endoplasmic reticulum. Acyl Coenzyme A:Cholesterol O-Acyltransferase, encoded by Soat1 or Soat2.
- h2o + cholesterol-ester-11-docose => H+ + chsterol c + 11z-docosenoic acid in the endoplasmic reticulum. Steryl-Ester Acylhydrolase, encoded by Lipa or Cel.
- chsterol c + tricosanoyl coenzyme a => CoA + cholesterol-ester-trico in the endoplasmic reticulum. Acyl Coenzyme A:Cholesterol O-Acyltransferase, encoded by Soat1 or Soat2.
- h2o + cholesterol-ester-trico => H+ + chsterol c + tricosanoic acid in the endoplasmic reticulum. Steryl-Ester Acylhydrolase, encoded by Lipa or Cel.
- chsterol c + Lignoceroyl coenzyme A => CoA + cholesterol-ester-tetraco in the endoplasmic reticulum. Acyl Coenzyme A:Cholesterol O-Acyltransferase, encoded by Soat1 or Soat2.
- h2o + cholesterol-ester-tetraco => H+ + chsterol c + lignocerate in the endoplasmic reticulum. Steryl-Ester Acylhydrolase, encoded by Lipa or Cel.
- chsterol c + nervonyl coenzyme a => CoA + cholest-5-en-3beta-yl (15z-tetracosenoate) in the endoplasmic reticulum. Acyl Coenzyme A:Cholesterol O-Acyltransferase, encoded by Soat1 or Soat2.
- h2o + cholest-5-en-3beta-yl (15z-tetracosenoate) => H+ + chsterol c + nervonic acid in the endoplasmic reticulum. Steryl-Ester Acylhydrolase, encoded by Lipa or Cel.
- chsterol c + hexacosanoyl coa n c260coa c47h82n7o17p3s => CoA + cholesterol-ester-hexacosa in the endoplasmic reticulum. Acyl Coenzyme A:Cholesterol O-Acyltransferase, encoded by Soat1 or Soat2.
- h2o + cholesterol-ester-hexacosa => H+ + chsterol c + Hexacosanoic acid in the endoplasmic reticulum. Steryl-Ester Acylhydrolase, encoded by Lipa or Cel.
- chsterol c + 17z-hexacosenoyl coenzyme a => CoA + cholesterol-ester-hexecose in the endoplasmic reticulum. Acyl Coenzyme A:Cholesterol O-Acyltransferase, encoded by Soat1 or Soat2.
- h2o + cholesterol-ester-hexecose => H+ + chsterol c + 17z-hexacosenoic acid in the endoplasmic reticulum. Steryl-Ester Acylhydrolase, encoded by Lipa or Cel.
- chsterol c + stearidonyl coenzyme a => CoA + cholesterol-ester-6,9,12,15-octa in the endoplasmic reticulum. Acyl Coenzyme A:Cholesterol O-Acyltransferase, encoded by Soat1 or Soat2.
- h2o + cholesterol-ester-6,9,12,15-octa => H+ + chsterol c + stearidonic acid c18:4, n-3 in the endoplasmic reticulum. Steryl-Ester Acylhydrolase, encoded by Lipa or Cel.
- chsterol c + eicosatetranoyl coenzyme a => CoA + cholesterol-ester-8,11,14,17-eico in the endoplasmic reticulum. Acyl Coenzyme A:Cholesterol O-Acyltransferase, encoded by Soat1 or Soat2.
- h2o + cholesterol-ester-8,11,14,17-eico => H+ + chsterol c + omega-3-arachidonic acid in the endoplasmic reticulum. Steryl-Ester Acylhydrolase, encoded by Lipa or Cel.
- chsterol c + timnodonyl coenzyme a => CoA + Cholest-5-En-3Beta-Yl (5Z,8Z,11Z,14Z,17Z-Eicosapentaenoate) in the endoplasmic reticulum. Acyl Coenzyme A:Cholesterol O-Acyltransferase, encoded by Soat1 or Soat2.
- h2o + Cholest-5-En-3Beta-Yl (5Z,8Z,11Z,14Z,17Z-Eicosapentaenoate) => H+ + chsterol c + 5,8,11,14,17-eicosapentenoic acid in the endoplasmic reticulum. Steryl-Ester Acylhydrolase, encoded by Lipa or Cel.
- chsterol c + clupanodonyl coa => CoA + cholest-5-en-3beta-yl (7z,10z,13z,16z,19z-docosapentaenoate) in the endoplasmic reticulum. Acyl Coenzyme A:Cholesterol O-Acyltransferase, encoded by Soat1 or Soat2.
- h2o + cholest-5-en-3beta-yl (7z,10z,13z,16z,19z-docosapentaenoate) => H+ + chsterol c + docosapentaenoic acid in the endoplasmic reticulum. Steryl-Ester Acylhydrolase, encoded by Lipa or Cel.
- chsterol c + tetracosapentaenoyl coenzyme a, n-3 => CoA + cholesterol-ester-9,12,15,18,21-tetra in the endoplasmic reticulum. Acyl Coenzyme A:Cholesterol O-Acyltransferase, encoded by Soat1 or Soat2.
- h2o + cholesterol-ester-9,12,15,18,21-tetra => H+ + chsterol c + 9z,12z,15z,18z,21z-tetracosapentaenoic acid in the endoplasmic reticulum. Steryl-Ester Acylhydrolase, encoded by Lipa or Cel.
- chsterol c + tetracosahexaenoyl coenzyme a => CoA + cholesterol-ester-6,9,12,15,18,21-tetra in the endoplasmic reticulum. Acyl Coenzyme A:Cholesterol O-Acyltransferase, encoded by Soat1 or Soat2.
- h2o + cholesterol-ester-6,9,12,15,18,21-tetra => H+ + chsterol c + 6z,9z,12z,15z,18z,21z-tetracosahexaenoic acid in the endoplasmic reticulum. Steryl-Ester Acylhydrolase, encoded by Lipa or Cel.
- chsterol c + cervonyl coenzyme a => CoA + Cholest-5-En-3Beta-Yl (4Z,7Z,10Z,13Z,16Z,19Z-Docosahexaenoate) in the endoplasmic reticulum. Acyl Coenzyme A:Cholesterol O-Acyltransferase, encoded by Soat1 or Soat2.
- h2o + Cholest-5-En-3Beta-Yl (4Z,7Z,10Z,13Z,16Z,19Z-Docosahexaenoate) => H+ + chsterol c + cervonic acid, c22:6 n-3 in the endoplasmic reticulum. Steryl-Ester Acylhydrolase, encoded by Lipa or Cel.
- chsterol c + 11z,14z,17z-eicosatrienoyl coenzyme a => CoA + cholesterol-ester-11,14,17-eico in the endoplasmic reticulum. Acyl Coenzyme A:Cholesterol O-Acyltransferase, encoded by Soat1 or Soat2.
- h2o + cholesterol-ester-11,14,17-eico => H+ + chsterol c + 11z,14z,17z-eicosatrienoic acid in the endoplasmic reticulum. Steryl-Ester Acylhydrolase, encoded by Lipa or Cel.
- chsterol c + 13z,16z,19z-docosatrienoyl coenzyme a => CoA + cholesterol-ester-13,16,19-doco in the endoplasmic reticulum. Acyl Coenzyme A:Cholesterol O-Acyltransferase, encoded by Soat1 or Soat2.
- h2o + cholesterol-ester-13,16,19-doco => H+ + chsterol c + 13z,16z,19z-docosatrienoic acid in the endoplasmic reticulum. Steryl-Ester Acylhydrolase, encoded by Lipa or Cel.
- chsterol c + dihomo-gamma-linolenyl coenzyme a => CoA + cholest-5-en-3beta-yl (8z,11z,14z-eicosatrienoate) in the endoplasmic reticulum. Acyl Coenzyme A:Cholesterol O-Acyltransferase, encoded by Soat1 or Soat2.
- h2o + cholest-5-en-3beta-yl (8z,11z,14z-eicosatrienoate) => H+ + chsterol c + dihomo-gamma-linolenic acid (n-6) in the endoplasmic reticulum. Steryl-Ester Acylhydrolase, encoded by Lipa or Cel.
- chsterol c + adrenyl coenzyme a => CoA + cholest-5-en-3beta-yl (7z,10z,13z,16z-docosatetraenoate) in the endoplasmic reticulum. Acyl Coenzyme A:Cholesterol O-Acyltransferase, encoded by Soat1 or Soat2.
- h2o + cholest-5-en-3beta-yl (7z,10z,13z,16z-docosatetraenoate) => H+ + chsterol c + adrenic acid in the endoplasmic reticulum. Steryl-Ester Acylhydrolase, encoded by Lipa or Cel.
- chsterol c + tetracosatetraenoyl coenzyme a => CoA + cholesterol-ester-9,12,15,18-tetraco in the endoplasmic reticulum. Acyl Coenzyme A:Cholesterol O-Acyltransferase, encoded by Soat1 or Soat2.
- h2o + cholesterol-ester-9,12,15,18-tetraco => H+ + chsterol c + 9z,12z,15z,18z-tetracosatetraenoic acid in the endoplasmic reticulum. Steryl-Ester Acylhydrolase, encoded by Lipa or Cel.
- chsterol c + tetracosapentaenoyl coenzyme a, n-6 => CoA + cholesterol-ester-6,9,12,15,18-tetraco in the endoplasmic reticulum. Acyl Coenzyme A:Cholesterol O-Acyltransferase, encoded by Soat1 or Soat2.
- h2o + cholesterol-ester-6,9,12,15,18-tetraco => H+ + chsterol c + 6z,9z,12z,15z,18z-tetracosapentaenoic acid in the endoplasmic reticulum. Steryl-Ester Acylhydrolase, encoded by Lipa or Cel.
- chsterol c + docosa-4,7,10,13,16-pentaenoyl coenzyme a => CoA + cholesterol-ester-4,7,10,13,16-docosa in the endoplasmic reticulum. Acyl Coenzyme A:Cholesterol O-Acyltransferase, encoded by Soat1 or Soat2.
- h2o + cholesterol-ester-4,7,10,13,16-docosa => H+ + chsterol c + (4z,7z,10z,13z,16z)-docosa-4,7,10,13,16-pentaenoic acid in the endoplasmic reticulum. Steryl-Ester Acylhydrolase, encoded by Lipa or Cel.
- chsterol c + (11z,14z)-icosadienoyl coenzyme a => CoA + cholest-5-en-3beta-yl (11z,14z-eicosadienoate) in the endoplasmic reticulum. Acyl Coenzyme A:Cholesterol O-Acyltransferase, encoded by Soat1 or Soat2.
- h2o + cholest-5-en-3beta-yl (11z,14z-eicosadienoate) => H+ + chsterol c + 11z,14z-eicosadienoic acid in the endoplasmic reticulum. Steryl-Ester Acylhydrolase, encoded by Lipa or Cel.
- chsterol c + 13z,16z-docosadienoyl coenzyme a => CoA + cholest-5-en-3beta-yl (13z,16z-docosadienoate) in the endoplasmic reticulum. Acyl Coenzyme A:Cholesterol O-Acyltransferase, encoded by Soat1 or Soat2.
- h2o + cholest-5-en-3beta-yl (13z,16z-docosadienoate) => H+ + chsterol c + 13z,16z-docosadienoic acid in the endoplasmic reticulum. Steryl-Ester Acylhydrolase, encoded by Lipa or Cel.
- NADP+ + 5alpha-cholest-7-en-3beta-ol <=> H+ + NADPH + 5alpha-cholesta-7,24-dien-3beta-ol in the endoplasmic reticulum. lanosterol D24-reductase Biosynthesis of steroids EC:1.3.1.72, encoded by Dhcr24.
- FADH2 + 5alpha-cholesta-7,24-dien-3beta-ol => FAD + 5alpha-cholest-7-en-3beta-ol in the endoplasmic reticulum. 24-dehydrocholesterol reductase [Precursor], encoded by Dhcr24 or Cyp7a1.
- o2 + H+ + NADPH + 5alpha-cholesta-7,24-dien-3beta-ol => 2 h2o + NADP+ + 7-dehydrodesmosterol in the endoplasmic reticulum. Lathosterol oxidase, encoded by Sc5d.
- H+ + NADPH + 7-dehydrodesmosterol => NADP+ + desmosterol; 3beta-cholesta-5,24-dien-3-ol in the endoplasmic reticulum. 7-dehydrocholesterol reductase (EC 1.3.1.21), encoded by Dhcr7.
- FADH2 + desmosterol; 3beta-cholesta-5,24-dien-3-ol => FAD + chsterol c in the endoplasmic reticulum. 24-dehydrocholesterol reductase [Precursor], encoded by Dhcr24.
- H+ + NADPH + zymosterol c27h44o <=> NADP+ + 5alpha-cholest-8-en-3beta-ol in the endoplasmic reticulum. 24-dehydrocholesterol reductase (NADPH) (EC 1.3.1.72), encoded by Dhcr24.
- zymosterol c27h44o => 5alpha-cholesta-7,24-dien-3beta-ol in the endoplasmic reticulum. 3-beta-hydroxysteroid-delta(8),delta(7)-isomerase (EC 5.3.3.5), encoded by Ebp.
- o2 + NAD+ + 4 methylzymosterol intermediate 2 c28h44o => co2 + H+ + NADH + 5alpha-Cholesta-8,24-dien-3-one in the endoplasmic reticulum. C-4 methyl sterol oxidase, encoded by Msmo1 or Nsdhl or Faxdc2.
- NAD+ + 4 methylzymosterol intermediate 1 c29h46o3 => co2 + H+ + NADH + 4 methylzymosterol intermediate 2 c28h44o in the endoplasmic reticulum. C-3 sterol dehydrogenase (4-methylzymosterol) (EC 5.3.3.1), encoded by Nsdhl or LOC100768776.
- h2o + 1-gamma-linolenoyl-cholesterol, cholesterol-ester (18:3, delta 6, 9, 12) => chsterol c + H+ + gamma-linolenic acid in the lysosome. Hydrolysis of 1-Gamma-Linolenoyl-Cholesterol, Cholesterol-Ester (18:3, Delta 6, 9, 12), encoded by Lipa or Cel.
- h2o + 1-timnodnoyl-cholesterol, cholesterol-ester (20:5, delta 5,8,11,14,17) => chsterol c + H+ + 5,8,11,14,17-eicosapentenoic acid in the lysosome. Steryl-Ester Acylhydrolase, encoded by Lipa or Cel.
- h2o + cholesteryl docosahexanoate, cholesterol-ester (22:6, delta 4,7,10,13,16,19) => chsterol c + H+ + cervonic acid, c22:6 n-3 in the lysosome. Steryl-Ester Acylhydrolase, encoded by Lipa or Cel.
- 2 farnesyl diphosphate => presqualene diphosphate + diphosphate in the endoplasmic reticulum. Farnesyl-diphosphate farnesyltransferase, encoded by Fdft1.
- h2o + acetyl-coa + acetoacetyl-coa => CoA + H+ + hydroxymethylglutaryl coa c27h39n7o20p3s in the mitochondrion. Hydroxymethylglutaryl CoA synthase (ir), encoded by Hmgcs2.
- hydroxymethylglutaryl coa c27h39n7o20p3s => acetyl-coa + acetoacetate in the mitochondrion. hydroxymethylglutaryl-CoA lyase (EC 4.1.3.4), encoded by Hmgcl.
- CoA + atp c10h12n5o13p3 + acetoacetate => amp c10h12n5o7p + diphosphate + acetoacetyl-coa in the mitochondrion. acetoacetyl-CoA synthetase (EC 6.2.1.16), encoded by Aacs.

Genes: Acat1, Tm7sf2, Nsdhl, LOC100768776, Hsd17b7, Msmo1, Faxdc2, Soat1, Soat2, Dhcr24, Cyp7a1, Dhcr7, Fdps, Ggps1, Mvd, Ebp, Hmgcr, Hmgcs1, Hmgcs2, Hmgcl, Lss, LOC100762189, Lbr, Sc5d, Lipa, Cel, Idi1, Idi2, Lcat, Mvk, Pmvk, Fdft1, Sqle, Aacs